AGORA2 Enterococcus faecalis SF19: Purine catabolism
Organism: Enterococcus faecalis SF19
12 reactions and 12 genes.

- 5-amino-1-(5-phospho-D-ribosyl)imidazole-4-carboxylate + H+ → 5-amino-1-(5-phospho-D-ribosyl)imidazole + CO2 in the cytosol. 5aizc decarboxylase (EC 4.1.1.21), encoded by (UCW_RS11170 and (UCW_RS13365 or UCW_RS11165)) or (UCW_RS13365 or UCW_RS11165) or UCW_RS11170.
- Adenosine + H2O + H+ → Inosine + Ammonium in the cytosol. Adenosine Deaminase (EC 3.5.4.4), encoded by UCW_RS04745.
- Inosine + phosphate ⇌ Hypoxanthine + alpha-D-Ribose 1-phosphate in the cytosol. Purine-Nucleoside Phosphorylase (Inosine) (EC 2.4.2.1, 2.4.2.15), encoded by UCW_RS04805 or UCW_RS04810.
- Deoxyinosine + phosphate ⇌ 2-Deoxy-D-ribose 1-phosphate + Hypoxanthine in the cytosol. Purine-Nucleoside Phosphorylase (Deoxyinosine) (EC 2.4.2.1, 2.4.2.4), encoded by UCW_RS04810 or UCW_RS04805.
- 2-deoxyadenosine + phosphate ⇌ 2-Deoxy-D-ribose 1-phosphate + Adenine in the cytosol. Purine-Nucleoside Phosphorylase (Deoxyadenosine) (EC 2.4.2.1), encoded by UCW_RS04805 or UCW_RS04810.
- Deoxyguanosine + phosphate ⇌ 2-Deoxy-D-ribose 1-phosphate + Guanine in the cytosol. Purine-Nucleoside Phosphorylase (Deoxyguanosine) (EC 2.4.2.1, 2.4.2.4), encoded by UCW_RS04805 or UCW_RS04810.
- Guanosine + phosphate ⇌ Guanine + alpha-D-Ribose 1-phosphate in the cytosol. Purine-Nucleoside Phosphorylase (Guanosine) (EC 2.4.2.1, 2.4.2.15), encoded by UCW_RS04805 or UCW_RS04810.
- Adenosine + H2O → Adenine + D-ribose in the cytosol. adenosine hydrolase (EC 3.2.2.8), encoded by UCW_RS11790.
- Allantoin + H2O → allantoate + H+ in the cytosol. allantoinase (EC 3.5.2.5), encoded by UCW_RS16335.
- H2O + IMP → Inosine + phosphate in the cytosol. 5-Nucleotidase (IMP) (EC 3.1.3.5, 3.1.3.99), encoded by UCW_RS04370.
- 5-Phospho-alpha-D-ribose 1-diphosphate + Xanthine → Diphosphate + Xanthosine 5-phosphate in the cytosol. xanthine phosphoribosyltransferase (EC 2.4.2.22, 2.4.2.8), encoded by UCW_RS05165 or UCW_RS13380.
- H2O + NAD+ + Xanthine → H+ + NADH + Urate in the cytosol. Xanthine:NAD+ Oxidoreductase (EC 1.17.1.4), encoded by UCW_RS14180 and UCW_RS14180 and unknown gene.